Reactions with no subsystem in an organism or community that the file does not name (part 8 of 9)
Subsystem of allWorkspace (diCenzo-Lab/011_2023_Soybean_FBA), a genome-scale metabolic model of an organism or community that the file does not name. It holds 1469 reactions and 5195 genes.

reaction | equation | compartment | EC | gene rule | PMID
Root R GLUTATHIONE-REDUCT-NADPH-RXN p | Root_MNXM151 + Root_MNXM1 + Root_MNXM6 => 2 Root_MNXM57 + Root_MNXM5 | compartment p | - | Root_GN7V-65802 or Root_GN7V-67290 or Root_GN7V-43768 or Root_GN7V-49552 or Root_GN7V-51135 or Root_GN7V-58185 or Root_GN7V-60196 | -
Root R 1.8.4.9-RXN p | Root_MNXM287 + 2 Root_MNXM57 => Root_MNXM105630 + Root_MNXM14 + Root_MNXM151 + 2 Root_MNXM1 | compartment p | - | - | -
Root R SULFITE-REDUCTASE-FERREDOXIN-RXN p | Root_MNXM105630 + 6 Root_MNXM169 + 8 Root_MNXM1 => 6 Root_MNXM178 + 3 Root_MNXM2 + Root_MNXM89582 | compartment p | - | Root_GN7V-41969 or Root_GN7V-46385 | -
Root R Linoleoyl-ACP-hydrolase p | Root_Linoleoyl-ACPs + Root_MNXM2 => Root_MNXM1 + Root_MNXM293 + Root_MNXM925 | compartment p | - | - | -
Root R GLYOXYLATE-REDUCTASE-NADP+-RXN p | Root_MNXM1 + Root_MNXM69 + Root_MNXM6 => Root_MNXM222 + Root_MNXM5 | compartment p | - | Root_GN7V-64068 or Root_GN7V-56462 or Root_GN7V-64381 or Root_GN7V-60593 or Root_GN7V-42099 or Root_GN7V-41339 or Root_GN7V-60785 or Root_GN7V-45870 | -
Root R MALIC-NADP-RXN p | Root_MNXM5 + Root_MNXM98 => Root_MNXM13 + Root_MNXM23 + Root_MNXM6 | compartment p | - | Root_GN7V-66052 or Root_GN7V-42245 or Root_GN7V-44256 or Root_GN7V-51054 or Root_GN7V-52713 or Root_GN7V-53121 or Root_GN7V-54579 or Root_GN7V-54855 or Root_GN7V-56733 or Root_GN7V-57208 or Root_GN7V-57420 or Root_GN7V-58296 or Root_GN7V-62030 or Root_GN7V-63610 | -
Root R GLUTRNAREDUCT-RXN p | Root_MNXM164670 + Root_MNXM6 => Root_MNXM1453 + Root_MNXM5 + Root_MNXM90886 | compartment p | - | Root_GN7V-40534 or Root_GN7V-45079 or Root_GN7V-55107 or Root_GN7V-58039 or Root_GN7V-59690 or Root_GN7V-60520 | -
Root R GSAAMINOTRANS-RXN p | Root_MNXM1453 => Root_MNXM405 | compartment p | - | Root_GN7V-44257 or Root_GN7V-46893 or Root_GN7V-51824 | -
Root R PORPHOBILSYNTH-RXN p | 2 Root_MNXM405 => Root_MNXM1 + 2 Root_MNXM2 + Root_MNXM554 | compartment p | - | Root_GN7V-53430 or Root_GN7V-59580 | -
Root R IGPSYN-RXN p | Root_MNXM1455 + Root_MNXM1 => Root_MNXM13 + Root_MNXM2 + Root_MNXM866 | compartment p | - | Root_GN7V-47453 or Root_GN7V-63150 | -
Root R OHMETHYLBILANESYN-RXN p | Root_MNXM2 + 4 Root_MNXM554 => 4 Root_MNXM15 + Root_MNXM547 | compartment p | - | Root_GN7V-49117 or Root_GN7V-51835 or Root_GN7V-60738 or Root_GN7V-61748 | -
Root R UROGENIIISYN-RXN p | Root_MNXM547 => Root_MNXM2 + Root_MNXM414 | compartment p | - | Root_GN7V-57424 or Root_GN7V-58710 | -
Root R RXN-8991 p | Root_MNXM1706 + Root_MNXM2 => Root_MNXM891 | compartment p | - | Root_GN7V-58396 or Root_GN7V-49640 or Root_GN7V-53960 or Root_GN7V-42494 or Root_GN7V-53723 or Root_GN7V-56522 or Root_GN7V-62270 | -
Root R 3-ISOPROPYLMALDEHYDROG-RXN p | Root_MNXM891 + Root_MNXM8 => Root_MNXM10 + Root_MNXM1602 + Root_MNXM1 | compartment p | - | Root_GN7V-52900 or Root_GN7V-53162 or Root_GN7V-61498 | -
Root R RXN-9657 p | Root_MNXM10 + Root_MNXM1 + Root_MNXM8467 => Root_MNXM2645 + Root_MNXM8 | compartment p | - | Root_GN7V-46389 or Root_GN7V-45053 or Root_GN7V-40755 or Root_GN7V-51787 | -
Root R RXN-9516 p | Root_MNXM184 + Root_MNXM1 + Root_MNXM2645 => Root_MNXM13 + Root_MNXM25602 + Root_MNXM925 | compartment p | - | Root_GN7V-56671 or Root_GN7V-63542 or Root_GN7V-67204 | -
Root R RXN-9518 p | Root_MNXM1 + Root_MNXM25602 + Root_MNXM6 => Root_MNXM12845 + Root_MNXM5 | compartment p | - | - | -
Root R RXN-9520 p | Root_MNXM12845 => Root_MNXM24502 + Root_MNXM2 | compartment p | - | - | -
Root R RXN-9658 p | Root_MNXM10 + Root_MNXM1 + Root_MNXM24502 => Root_MNXM23683 + Root_MNXM8 | compartment p | - | Root_GN7V-46389 or Root_GN7V-45053 or Root_GN7V-40755 or Root_GN7V-51787 | -
Root R RXN-9523 p | Root_MNXM184 + Root_MNXM1 + Root_MNXM23683 => Root_MNXM13 + Root_MNXM28031 + Root_MNXM925 | compartment p | - | Root_GN7V-56671 or Root_GN7V-63542 or Root_GN7V-67204 | -
Root R RXN-9524 p | Root_MNXM1 + Root_MNXM28031 + Root_MNXM6 => Root_MNXM10019 + Root_MNXM5 | compartment p | - | - | -
Root R 4.2.1.59-RXN p | Root_MNXM10019 => Root_MNXM23766 + Root_MNXM2 | compartment p | - | - | -
Root R RXN-9659 p | Root_MNXM10 + Root_MNXM1 + Root_MNXM23766 => Root_MNXM8 + Root_MNXM979 | compartment p | - | Root_GN7V-46389 or Root_GN7V-45053 or Root_GN7V-40755 or Root_GN7V-51787 | -
Root R RXN-9527 p | Root_MNXM184 + Root_MNXM1 + Root_MNXM979 => Root_MNXM13 + Root_MNXM26616 + Root_MNXM925 | compartment p | - | Root_GN7V-56671 or Root_GN7V-63542 or Root_GN7V-67204 | -
Root R RXN-9528 p | Root_MNXM1 + Root_MNXM26616 + Root_MNXM6 => Root_MNXM5 + Root_MNXM7127 | compartment p | - | - | -
Root R RXN-5682 p | Root_MNXM5 + Root_MNXM696 => Root_MNXM13 + Root_MNXM6 + Root_MNXM76 | compartment p | - | Root_GN7V-41946 or Root_GN7V-42156 or Root_GN7V-45388 or Root_GN7V-45390 or Root_GN7V-46738 or Root_GN7V-54515 or Root_GN7V-55832 or Root_GN7V-56715 | -
Root R PROLINE-MULTI p | Root_MNXM1 + Root_MNXM3 + Root_MNXM6 + Root_MNXM89557 => Root_MNXM245 + Root_MNXM5 + Root_MNXM7 + Root_MNXM9 | compartment p | - | - | -
Root R SPONTPRO-RXN p | Root_MNXM1617 + Root_MNXM1 + Root_MNXM2 <=> Root_MNXM245 | compartment p | - | - | -
Root R CDPKIN-RXN p | Root_MNXM220 + Root_MNXM3 <=> Root_MNXM63 + Root_MNXM7 | compartment p | - | Root_GN7V-52215 or Root_GN7V-45814 or Root_GN7V-63860 or Root_GN7V-56959 | -
Root R GDPKIN-RXN p | Root_MNXM30 + Root_MNXM3 <=> Root_MNXM51 + Root_MNXM7 | compartment p | - | Root_GN7V-52215 or Root_GN7V-56959 | -
Root R ADENYLOSUCCINATE-SYNTHASE-RXN p | Root_MNXM125 + Root_MNXM42 + Root_MNXM51 => 2 Root_MNXM1 + Root_MNXM30 + Root_MNXM565 + Root_MNXM9 | compartment p | - | Root_GN7V-53115 or Root_GN7V-56821 or Root_GN7V-63355 | -
Root R L-ASCORBATE-PEROXIDASE-RXN p | Root_MNXM129 + Root_MNXM1 + Root_MNXM22 => Root_MNXM250 + 2 Root_MNXM2 | compartment p | - | Root_GN7V-59729 or Root_GN7V-41364 | -
Root R 1.8.5.1-RXN p | Root_MNXM250 + 2 Root_MNXM57 => Root_MNXM129 + Root_MNXM151 + Root_MNXM1 | compartment p | - | Root_GN7V-48942 or Root_GN7V-52337 or Root_GN7V-63623 or Root_GN7V-64803 or Root_GN7V-65178 or Root_GN7V-65483 or Root_GN7V-65850 or Root_GN7V-65899 or Root_GN7V-66048 or Root_GN7V-66098 or Root_GN7V-66117 or Root_GN7V-66372 or Root_GN7V-66404 or Root_GN7V-66953 or Root_GN7V-67173 or Root_GN7V-63573 | -
Root R RXN-3521 p | 2 Root_MNXM129 + 2 Root_MNXM1 + Root_MNXM22 => 2 Root_MNXM1844 + 2 Root_MNXM2 | compartment p | - | Root_GN7V-64993 or Root_GN7V-66229 or Root_GN7V-66646 or Root_GN7V-66899 or Root_GN7V-67004 or Root_GN7V-41364 or Root_GN7V-41889 or Root_GN7V-44035 or Root_GN7V-46867 or Root_GN7V-51371 or Root_GN7V-51428 or Root_GN7V-51969 or Root_GN7V-53242 or Root_GN7V-56637 or Root_GN7V-57833 or Root_GN7V-59729 or Root_GN7V-61834 or Root_GN7V-63811 | -
Root R RXN-3522 p | 2 Root_MNXM1844 + Root_MNXM6 => 2 Root_MNXM129 + Root_MNXM1 + Root_MNXM5 | compartment p | - | Root_GN7V-44811 or Root_GN7V-50498 | -
Root R Linolenoyl-ACP-desaturase p | Root_Linoleoyl-ACPs + 2 Root_MNXM169 + 2 Root_MNXM1 + Root_MNXM4 => Root_Linolenoyl-ACPs + 2 Root_MNXM178 + 2 Root_MNXM2 | compartment p | - | - | -
Root R RXN-9548 p | Root_MNXM2 + Root_MNXM6439 => Root_MNXM1 + Root_MNXM236 + Root_MNXM925 | compartment p | - | - | -
Root R Linoleoyl-ACP-desaturase p | 2 Root_MNXM169 + 2 Root_MNXM1 + Root_MNXM4 + Root_MNXM8962 => Root_Linoleoyl-ACPs + 2 Root_MNXM178 + 2 Root_MNXM2 | compartment p | - | - | -
Root R RXN-9549 p | Root_MNXM2 + Root_MNXM844 => Root_MNXM108 + Root_MNXM1 + Root_MNXM925 | compartment p | - | Root_GN7V-66555 | -
Root R OROTPDECARB-RXN p | Root_MNXM1 + Root_MNXM519 => Root_MNXM13 + Root_MNXM80 | compartment p | - | Root_GN7V-65730 or Root_GN7V-47880 or Root_GN7V-50831 or Root_GN7V-51377 or Root_GN7V-57705 or Root_GN7V-59686 | -
Root R UMPKI-RXN p | Root_MNXM3 + Root_MNXM80 => Root_MNXM17 + Root_MNXM7 | compartment p | - | Root_GN7V-54701 or Root_GN7V-57850 | -
Root R UDPKIN-RXN p | Root_MNXM17 + Root_MNXM3 => Root_MNXM121 + Root_MNXM7 | compartment p | - | Root_GN7V-52215 or Root_GN7V-45814 or Root_GN7V-63860 or Root_GN7V-56959 | -
Root R PEPDEPHOS-RXN p | Root_MNXM1 + Root_MNXM73 + Root_MNXM7 => Root_MNXM23 + Root_MNXM3 | compartment p | - | Root_GN7V-61371 or Root_GN7V-45782 or Root_GN7V-57101 or Root_GN7V-60279 or Root_GN7V-62821 or Root_GN7V-56812 or Root_GN7V-44387 or Root_GN7V-55915 or Root_GN7V-61721 or Root_GN7V-49766 or Root_GN7V-59270 or Root_GN7V-43480 or Root_GN7V-49119 or Root_GN7V-61073 or Root_GN7V-53913 or Root_GN7V-48333 or Root_GN7V-42312 or Root_GN7V-60240 or Root_GN7V-54240 or Root_GN7V-53932 or Root_GN7V-44234 or Root_GN7V-47703 or Root_GN7V-59698 or Root_GN7V-47290 or Root_GN7V-62456 or Root_GN7V-41536 or Root_GN7V-53109 or Root_GN7V-52693 or Root_GN7V-46462 or Root_GN7V-66392 or Root_GN7V-66640 | -
Root R 6PFRUCTPHOS-RXN p | Root_MNXM3 + Root_MNXM89621 => Root_MNXM1 + Root_MNXM7 + Root_MNXM90006 | compartment p | - | Root_GN7V-65207 or Root_GN7V-65792 or Root_GN7V-66059 or Root_GN7V-66538 or Root_GN7V-66593 or Root_GN7V-66703 or Root_GN7V-42242 or Root_GN7V-44356 or Root_GN7V-45920 or Root_GN7V-46025 or Root_GN7V-46497 or Root_GN7V-46717 or Root_GN7V-47824 or Root_GN7V-48632 or Root_GN7V-50393 or Root_GN7V-52061 or Root_GN7V-52451 or Root_GN7V-52576 or Root_GN7V-52637 or Root_GN7V-55844 or Root_GN7V-56956 or Root_GN7V-58595 or Root_GN7V-62507 | -
Root R PYRROLINECARBREDUCT-RXN-NADP p | Root_MNXM1617 + 2 Root_MNXM1 + Root_MNXM6 => Root_MNXM114 + Root_MNXM5 | compartment p | - | Root_GN7V-47126 or Root_GN7V-56268 | -
Root R RXN-5282 p | Root_MNXM1 + Root_MNXM4 + Root_MNXM6 + Root_Mg-PROTOPORPHYRIN-MONOMETHYL-ESTER => Root_MNXM2 + Root_MNXM5 + Root_MNXM60922 | compartment p | - | Root_GN7V-65070 or Root_GN7V-67011 or Root_GN7V-47932 or Root_GN7V-64080 | -
Root R RXN0-5114 p | Root_MNXM2 + Root_MNXM379 => Root_MNXM53 + Root_MNXM9 | compartment p | - | Root_GN7V-61152 or Root_GN7V-64505 | -
Root R RXN0-2382 p | Root_MNXM377 + Root_MNXM53 => Root_MNXM2 + Root_MNXM94 | compartment p | - | Root_GN7V-56753 or Root_GN7V-56577 or Root_GN7V-63395 or Root_GN7V-49636 or Root_GN7V-59000 or Root_GN7V-53307 or Root_GN7V-43081 or Root_GN7V-50066 | -
Root R RXN1F-20 p | Root_MNXM2 + Root_MNXM346 + Root_MNXM3 + Root_Mg+2 => 3 Root_MNXM1 + Root_MNXM7 + Root_MNXM9 + Root_Mg-PROTOPORPHYRIN | compartment p | - | Root_GN7V-42998 or Root_GN7V-47184 or Root_GN7V-47678 or Root_GN7V-50214 or Root_GN7V-51355 or Root_GN7V-53438 or Root_GN7V-56962 or Root_GN7V-58834 or Root_GN7V-59948 or Root_GN7V-63381 or Root_GN7V-64120 | -
Root R RXN-5283 p | Root_MNXM1 + Root_MNXM4 + Root_MNXM60922 + Root_MNXM6 => Root_MNXM1352 + 2 Root_MNXM2 + Root_MNXM5 | compartment p | - | Root_GN7V-65070 or Root_GN7V-67011 or Root_GN7V-47932 or Root_GN7V-64080 | -
Root R RXN-5284 p | Root_MNXM1352 + Root_MNXM4 + Root_MNXM6 => 2 Root_MNXM2 + Root_MNXM5 + Root_MNXM90438 | compartment p | - | Root_GN7V-65070 or Root_GN7V-67011 or Root_GN7V-47932 or Root_GN7V-64080 | -
Root R THRESYN-RXN p | Root_MNXM1334 + Root_MNXM2 => Root_MNXM142 + Root_MNXM9 | compartment p | - | Root_GN7V-43320 or Root_GN7V-56345 or Root_GN7V-61626 | -
Root R RXN1F-72 p | Root_MNXM1 + Root_MNXM6 + Root_MNXM90438 => Root_MNXM5 + Root_MNXM62503 | compartment p | - | - | -
Root R RXN1F-10 p | Root_MNXM1 + Root_MNXM62503 + Root_MNXM6 => Root_MNXM5 + Root_MNXM631 | compartment p | - | Root_GN7V-61955 or Root_GN7V-63065 or Root_GN7V-46454 | -
Root R RXN-7658 p | Root_MNXM139 + Root_MNXM1 + Root_MNXM6 => Root_MNXM5719 + Root_MNXM5 | compartment p | - | - | -
Root R RXN-7659 p | Root_MNXM1 + Root_MNXM5719 + Root_MNXM6 => Root_MNXM5946 + Root_MNXM5 | compartment p | - | - | -
Root R RXN-7660 p | Root_MNXM1 + Root_MNXM5946 + Root_MNXM6 => Root_MNXM5 + Root_MNXM903 | compartment p | - | - | -
Root R RXN-7800 p | Root_MNXM1602 + Root_MNXM1 => Root_MNXM13 + Root_MNXM404 | compartment p | - | - | -
Root R RXN-9531 p | Root_MNXM1473 + Root_MNXM184 + Root_MNXM1 => Root_MNXM13 + Root_MNXM28933 + Root_MNXM925 | compartment p | - | Root_GN7V-56671 or Root_GN7V-63542 or Root_GN7V-67204 | -
Root R RXN-9532 p | Root_MNXM1 + Root_MNXM28933 + Root_MNXM6 => Root_MNXM12844 + Root_MNXM5 | compartment p | - | - | -
Root R RXN-9533 p | Root_MNXM12844 => Root_MNXM23842 + Root_MNXM2 | compartment p | - | - | -
Root R RXN-9661 p | Root_MNXM10 + Root_MNXM1 + Root_MNXM23842 => Root_MNXM5723 + Root_MNXM8 | compartment p | - | Root_GN7V-46389 or Root_GN7V-45053 or Root_GN7V-40755 or Root_GN7V-51787 | -
Root R RXN-9535 p | Root_MNXM184 + Root_MNXM1 + Root_MNXM5723 => Root_MNXM13 + Root_MNXM26095 + Root_MNXM925 | compartment p | - | Root_GN7V-56671 or Root_GN7V-63542 or Root_GN7V-67204 | -
Root R RXN-9536 p | Root_MNXM1 + Root_MNXM26095 + Root_MNXM6 => Root_MNXM5 + Root_MNXM7733 | compartment p | - | - | -
Root R RXN-9537 p | Root_MNXM7733 => Root_MNXM24297 + Root_MNXM2 | compartment p | - | - | -
Root R RXN-9662 p | Root_MNXM10 + Root_MNXM1 + Root_MNXM24297 => Root_MNXM564 + Root_MNXM8 | compartment p | - | Root_GN7V-46389 or Root_GN7V-45053 or Root_GN7V-40755 or Root_GN7V-51787 | -
Root R RXN-9539 p | Root_MNXM184 + Root_MNXM1 + Root_MNXM564 => Root_MNXM13 + Root_MNXM4345 + Root_MNXM925 | compartment p | - | Root_GN7V-56671 or Root_GN7V-63542 or Root_GN7V-67204 | -
Root R RXN-9540 p | Root_MNXM1 + Root_MNXM4345 + Root_MNXM6 => Root_MNXM12847 + Root_MNXM5 | compartment p | - | - | -
Root R 4.2.1.61-RXN p | Root_MNXM12847 => Root_MNXM29072 + Root_MNXM2 | compartment p | - | - | -
Root R RXN-9663 p | Root_MNXM10 + Root_MNXM1 + Root_MNXM29072 => Root_MNXM844 + Root_MNXM8 | compartment p | - | Root_GN7V-46389 or Root_GN7V-45053 or Root_GN7V-40755 or Root_GN7V-51787 | -
Root R RXN-9632 p | Root_MNXM1 + Root_MNXM40 + Root_MNXM844 => Root_MNXM10102 + Root_MNXM12 + Root_MNXM13 | compartment p | - | - | -
Root R RXN-9633 p | Root_MNXM10102 + Root_MNXM1 + Root_MNXM6 => Root_MNXM12849 + Root_MNXM5 | compartment p | - | - | -
Root R RXN-9634 p | Root_MNXM12849 => Root_MNXM2573 + Root_MNXM2 | compartment p | - | - | -
Root R MALONYL-COA-ACP-TRANSACYL-RXN p | Root_MNXM40 + Root_MNXM925 => Root_MNXM12 + Root_MNXM184 | compartment p | - | Root_GN7V-66194 or Root_GN7V-52895 or Root_GN7V-62419 | -
Root R RXN-9660 p | Root_MNXM10 + Root_MNXM1 + Root_MNXM6456 => Root_MNXM1473 + Root_MNXM8 | compartment p | - | Root_GN7V-46389 or Root_GN7V-45053 or Root_GN7V-40755 or Root_GN7V-51787 | -
Root R RXN0-1461 p | 2 Root_MNXM1 + Root_MNXM410 + Root_MNXM4 => 2 Root_MNXM13 + 2 Root_MNXM2 + Root_MNXM351 | compartment p | - | Root_GN7V-53535 | -
Root R PROTOPORGENOXI-RXN p | Root_MNXM351 + 3 Root_MNXM4 => 3 Root_MNXM22 + Root_MNXM346 | compartment p | - | Root_GN7V-66107 or Root_GN7V-43672 or Root_GN7V-55416 or Root_GN7V-57197 | -
Root R RXN0-884-NAD p | Root_MNXM10 + Root_MNXM1 + Root_MNXM606 => Root_MNXM132 + Root_MNXM2 + Root_MNXM8 | compartment p | - | Root_GN7V-51486 or Root_GN7V-58447 | -
Root R GPPSYN-RXN p | Root_MNXM132 + Root_MNXM83 => Root_MNXM100 + Root_MNXM11 | compartment p | - | Root_GN7V-64966 or Root_GN7V-42704 or Root_GN7V-44331 or Root_GN7V-45670 or Root_GN7V-45865 or Root_GN7V-50648 or Root_GN7V-56020 or Root_GN7V-60540 or Root_GN7V-60750 | -
Root R FPPSYN-RXN p | Root_MNXM100 + Root_MNXM83 => Root_MNXM11 + Root_MNXM34 | compartment p | - | Root_GN7V-42704 or Root_GN7V-50648 or Root_GN7V-56020 or Root_GN7V-60540 or Root_GN7V-60750 | -
Root R FARNESYLTRANSTRANSFERASE-RXN p | Root_MNXM34 + Root_MNXM83 => Root_MNXM11 + Root_MNXM139 | compartment p | - | Root_GN7V-62203 or Root_GN7V-54341 or Root_GN7V-49965 or Root_GN7V-51775 or Root_GN7V-53459 or Root_GN7V-63605 or Root_GN7V-50523 or Root_GN7V-62846 or Root_GN7V-61139 or Root_GN7V-47377 | -
Root R IPPISOM-RXN p | Root_MNXM83 <=> Root_MNXM132 | compartment p | - | Root_GN7V-65186 or Root_GN7V-40787 or Root_GN7V-52738 | -
Root R SHIKIMATE-5-DEHYDROGENASE-RXN p | Root_MNXM1 + Root_MNXM611 + Root_MNXM6 => Root_MNXM5 + Root_MNXM602 | compartment p | - | Root_GN7V-58930 or Root_GN7V-59393 or Root_GN7V-52609 or Root_GN7V-63374 or Root_GN7V-64219 | -
Root R SHIKIMATE-KINASE-RXN p | Root_MNXM3 + Root_MNXM602 => Root_MNXM1265 + Root_MNXM1 + Root_MNXM7 | compartment p | - | Root_GN7V-65606 or Root_GN7V-45203 or Root_GN7V-45384 or Root_GN7V-49437 or Root_GN7V-60907 or Root_GN7V-64216 | -
Root R 2.5.1.19-RXN p | Root_MNXM1265 + Root_MNXM73 => Root_MNXM1365 + Root_MNXM9 | compartment p | - | Root_GN7V-40920 or Root_GN7V-63136 | -
Root R CHORISMATE-SYNTHASE-RXN p | Root_MNXM1365 => Root_MNXM337 + Root_MNXM9 | compartment p | - | Root_GN7V-44644 or Root_GN7V-61495 | -
Root R ANTHRANSYN-RXN p | Root_MNXM337 + Root_MNXM37 => Root_MNXM188 + Root_MNXM1 + Root_MNXM23 + Root_MNXM89557 | compartment p | - | Root_GN7V-45120 or Root_GN7V-56903 or Root_GN7V-56264 or Root_GN7V-48501 or Root_GN7V-54463 or Root_GN7V-60775 or Root_GN7V-64325 | -
Root R SULFATE-ADENYLYLTRANS-RXN p | Root_MNXM1 + Root_MNXM3 + Root_MNXM58 => Root_MNXM11 + Root_MNXM287 | compartment p | - | Root_GN7V-45513 or Root_GN7V-49196 or Root_GN7V-48687 or Root_GN7V-45934 | -
Root R UROGENDECARBOX-RXN p | 4 Root_MNXM1 + Root_MNXM414 => 4 Root_MNXM13 + Root_MNXM410 | compartment p | - | Root_GN7V-57544 or Root_GN7V-43289 or Root_GN7V-54253 or Root_GN7V-54443 | -
Root R GLUTCYSLIG-RXN p | Root_MNXM3 + Root_MNXM55 + Root_MNXM89557 => Root_MNXM1 + Root_MNXM412 + Root_MNXM7 + Root_MNXM9 | compartment p | - | Root_GN7V-42793 or Root_GN7V-51445 or Root_GN7V-54360 or Root_GN7V-59722 | -
Root R PHOSGLYPHOS-RXN p | Root_MNXM126 + Root_MNXM3 <=> Root_MNXM261 + Root_MNXM7 | compartment p | - | Root_GN7V-41144 or Root_GN7V-48188 or Root_GN7V-48876 or Root_GN7V-51855 or Root_GN7V-54103 or Root_GN7V-62886 | -
Root R PREPHENATE-TRANSAMINE-RXN p | Root_MNXM20 + Root_MNXM696 <=> Root_MNXM503 + Root_MNXM89557 | compartment p | - | Root_GN7V-55492 or Root_GN7V-63780 or Root_GN7V-48344 or Root_GN7V-50509 or Root_GN7V-62172 or Root_GN7V-48800 | -
Root R CHORISMATEMUT-RXN p | Root_MNXM337 <=> Root_MNXM503 | compartment p | - | Root_GN7V-45275 or Root_GN7V-45615 or Root_GN7V-46501 or Root_GN7V-48809 or Root_GN7V-52517 or Root_GN7V-54594 or Root_GN7V-55406 or Root_GN7V-58256 or Root_GN7V-63093 or Root_GN7V-64424 | -
Root R PSERTRANSAM-RXN p | Root_MNXM541 + Root_MNXM89557 => Root_MNXM20 + Root_MNXM379 | compartment p | - | Root_GN7V-66217 or Root_GN7V-40719 or Root_GN7V-59955 or Root_GN7V-62985 | -
Root R PABASYN-RXN p | Root_MNXM337 + Root_MNXM37 => Root_MNXM1458 + Root_MNXM89557 | compartment p | - | Root_GN7V-48385 or Root_GN7V-50284 | -
Root R ADCLY-RXN p | Root_MNXM1458 => Root_MNXM1 + Root_MNXM23 + Root_MNXM421 | compartment p | - | Root_GN7V-50730 or Root_GN7V-51044 or Root_GN7V-53933 or Root_GN7V-61985 or Root_GN7V-62312 | -
Root R RXN-Mg-PROTOPORPHYRIN-METHYLESTER-SYN p | Root_MNXM16 + Root_Mg-PROTOPORPHYRIN => Root_MNXM19 + Root_Mg-PROTOPORPHYRIN-MONOMETHYL-ESTER | compartment p | - | Root_GN7V-66228 or Root_GN7V-61878 or Root_GN7V-63594 | -
Root R SERINE-O-ACETTRAN-RXN p | Root_MNXM21 + Root_MNXM53 => Root_MNXM12 + Root_MNXM418 | compartment p | - | Root_GN7V-44308 or Root_GN7V-44907 or Root_GN7V-51161 or Root_GN7V-52357 or Root_GN7V-53129 or Root_GN7V-54891 or Root_GN7V-55149 or Root_GN7V-57443 or Root_GN7V-62125 or Root_GN7V-63283 or Root_GN7V-63617 or Root_GN7V-63880 | -
Root R ACSERLY-RXN p | Root_MNXM418 + Root_MNXM89582 => Root_MNXM1 + Root_MNXM26 + Root_MNXM55 | compartment p | - | Root_GN7V-50667 or Root_GN7V-42479 or Root_GN7V-51730 or Root_GN7V-63511 or Root_GN7V-57535 or Root_GN7V-44668 or Root_GN7V-56155 or Root_GN7V-49692 or Root_GN7V-42488 or Root_GN7V-63010 or Root_GN7V-52588 or Root_GN7V-63498 or Root_GN7V-47216 or Root_GN7V-42587 or Root_GN7V-47574 or Root_GN7V-54571 or Root_GN7V-56201 or Root_GN7V-48837 or Root_GN7V-58988 | -
Root R F16ALDOLASE-RXN p | Root_MNXM90006 <=> Root_MNXM74 + Root_MNXM77 | compartment p | - | Root_GN7V-64230 or Root_GN7V-58287 or Root_GN7V-51992 or Root_GN7V-61737 or Root_GN7V-51502 or Root_GN7V-56214 or Root_GN7V-58257 or Root_GN7V-50120 or Root_GN7V-55582 or Root_GN7V-48939 or Root_GN7V-48629 or Root_GN7V-52776 or Root_GN7V-44396 or Root_GN7V-52823 or Root_GN7V-40724 | -
Root R 1TRANSKETO-RXN p | Root_MNXM271 + Root_MNXM74 <=> Root_MNXM186 + Root_MNXM722712 | compartment p | - | Root_GN7V-52131 or Root_GN7V-41794 or Root_GN7V-57735 or Root_GN7V-49313 or Root_GN7V-54496 | -
Root R 2TRANSKETO-RXN p | Root_MNXM186 + Root_MNXM258 <=> Root_MNXM74 + Root_MNXM89621 | compartment p | - | - | -
Root R TRANSALDOL-RXN p | Root_MNXM271 + Root_MNXM74 <=> Root_MNXM258 + Root_MNXM89621 | compartment p | - | Root_GN7V-52131 or Root_GN7V-41794 or Root_GN7V-66137 or Root_GN7V-43275 or Root_GN7V-44281 or Root_GN7V-47685 or Root_GN7V-48576 or Root_GN7V-49673 or Root_GN7V-53793 or Root_GN7V-58562 or Root_GN7V-59280 or Root_GN7V-60743 or Root_GN7V-63550 or Root_GN7V-64056 | -
Root R PGLUCISOM-RXN p | Root_MNXM508 <=> Root_MNXM89621 | compartment p | - | Root_GN7V-56508 or Root_GN7V-49500 or Root_GN7V-43227 or Root_GN7V-59974 or Root_GN7V-47550 | -
Root R TRIOSEPISOMERIZATION-RXN p | Root_MNXM74 <=> Root_MNXM77 | compartment p | - | Root_GN7V-41195 or Root_GN7V-43566 or Root_GN7V-43698 or Root_GN7V-44268 or Root_GN7V-44948 or Root_GN7V-49009 | -
Root R RIBULP3EPIM-RXN p | Root_MNXM145 <=> Root_MNXM186 | compartment p | - | Root_GN7V-41309 or Root_GN7V-41776 or Root_GN7V-44965 or Root_GN7V-61836 | -
Root R PRPPSYN-RXN p | Root_MNXM3 + Root_MNXM722712 => Root_MNXM14 + Root_MNXM1 + Root_MNXM91 | compartment p | - | Root_GN7V-40519 or Root_GN7V-40545 or Root_GN7V-41199 or Root_GN7V-42011 or Root_GN7V-49448 or Root_GN7V-52088 or Root_GN7V-56598 or Root_GN7V-61153 | -
Root R ADENYL-KIN-RXN p | Root_MNXM14 + Root_MNXM3 => 2 Root_MNXM7 | compartment p | - | Root_GN7V-66511 or Root_GN7V-42186 or Root_GN7V-42576 or Root_GN7V-43034 or Root_GN7V-43101 or Root_GN7V-43222 or Root_GN7V-45076 or Root_GN7V-46322 or Root_GN7V-46627 or Root_GN7V-47378 or Root_GN7V-47649 or Root_GN7V-47889 or Root_GN7V-56104 or Root_GN7V-58443 or Root_GN7V-58456 or Root_GN7V-60018 or Root_GN7V-62314 or Root_GN7V-63430 or Root_GN7V-63706 or Root_GN7V-64152 | -
Root R RIB5PISOM-RXN p | Root_MNXM722712 <=> Root_MNXM145 | compartment p | - | Root_GN7V-65029 or Root_GN7V-65221 or Root_GN7V-65586 or Root_GN7V-44832 or Root_GN7V-49691 or Root_GN7V-49897 or Root_GN7V-51962 or Root_GN7V-57111 | -
Root R PHOSPHORIBULOKINASE-RXN p | Root_MNXM145 + Root_MNXM3 => Root_MNXM1276 + Root_MNXM1 + Root_MNXM7 | compartment p | - | Root_GN7V-45042 or Root_GN7V-46588 | -
Root R ACETYL-COA-CARBOXYLTRANSFER-RXN p | Root_MNXM21 + Root_MNXM3 + Root_MNXM60 => Root_MNXM1 + Root_MNXM40 + Root_MNXM7 + Root_MNXM9 | compartment p | - | Root_GN7V-45360 or Root_GN7V-61331 or Root_GN7V-48703 or Root_GN7V-53174 or Root_GN7V-42384 or Root_GN7V-64177 or Root_GN7V-63156 or Root_GN7V-44892 or Root_GN7V-62788 or Root_GN7V-42756 or Root_GN7V-54808 or Root_GN7V-41209 or Root_GN7V-58839 or Root_GN7V-46696 or Root_GN7V-64824 or Root_GN7V-65108 or Root_GN7V-66203 or Root_GN7V-66686 or Root_GN7V-66858 or Root_GN7V-66982 | -
Root R AIRS-RXN p | Root_MNXM3 + Root_MNXM568 => Root_MNXM1 + Root_MNXM388 + Root_MNXM7 + Root_MNXM9 | compartment p | - | Root_GN7V-55901 or Root_GN7V-58031 | -
Root R ASPARTATEKIN-RXN p | Root_MNXM3 + Root_MNXM42 => Root_MNXM1177 + Root_MNXM7 | compartment p | - | Root_GN7V-42560 or Root_GN7V-43545 or Root_GN7V-44712 or Root_GN7V-49052 or Root_GN7V-54425 or Root_GN7V-60591 or Root_GN7V-64126 | -
Root R CMPKI-RXN p | Root_MNXM31 + Root_MNXM3 => Root_MNXM220 + Root_MNXM7 | compartment p | - | Root_GN7V-54701 or Root_GN7V-57850 | -
Root R GLY3KIN-RXN p | Root_MNXM189 + Root_MNXM3 => Root_MNXM126 + Root_MNXM1 + Root_MNXM7 | compartment p | - | Root_GN7V-41514 or Root_GN7V-45904 | -
Root R SAICARSYN-RXN p | Root_MNXM3 + Root_MNXM42 + Root_MNXM507 => Root_MNXM1 + Root_MNXM607 + Root_MNXM7 + Root_MNXM9 | compartment p | - | Root_GN7V-43873 or Root_GN7V-64051 | -
Root R AICARSYN-RXN p | Root_MNXM607 => Root_MNXM365 + Root_MNXM93 | compartment p | - | Root_GN7V-46458 or Root_GN7V-54955 or Root_GN7V-64295 | -
Root R AICARTRANSFORM-RXN p | Root_MNXM237 + Root_MNXM365 => Root_MNXM456 + Root_MNXM79 | compartment p | - | Root_GN7V-60094 or Root_GN7V-62502 | -
Root R IMPCYCLOHYDROLASE-RXN p | Root_MNXM456 => Root_MNXM125 + Root_MNXM2 | compartment p | - | Root_GN7V-60094 or Root_GN7V-62502 | -
Root R AMPSYN-RXN p | Root_MNXM565 => Root_MNXM14 + Root_MNXM93 | compartment p | - | Root_GN7V-46458 or Root_GN7V-54955 or Root_GN7V-64295 | -
Root R RXN-9655 p | Root_MNXM7127 => Root_MNXM2 + Root_MNXM6456 | compartment p | - | - | -
Root R RXN0-2381 p | Root_MNXM866 => Root_MNXM377 + Root_MNXM74 | compartment p | - | Root_GN7V-56753 or Root_GN7V-56577 or Root_GN7V-63395 or Root_GN7V-49636 or Root_GN7V-59000 or Root_GN7V-50066 or Root_GN7V-43081 or Root_GN7V-53307 | -
Root R 4.2.1.58-RXN p | Root_MNXM91793 => Root_MNXM2 + Root_MNXM8467 | compartment p | - | Root_GN7V-50499 or Root_GN7V-53944 or Root_GN7V-64691 or Root_GN7V-66817 or Root_GN7V-67236 | -
Root R CELLULOSE-SYNTHASE-UDP-FORMING-RXN c | Root_UDP-GLUCOSE => Root_MNXM17 + Root_MNXM1 + Root_MNXM4897 | cytosol | - | Root_GN7V-65475 or Root_GN7V-41012 or Root_GN7V-41082 or Root_GN7V-42567 or Root_GN7V-42790 or Root_GN7V-44026 or Root_GN7V-44174 or Root_GN7V-44503 or Root_GN7V-44858 or Root_GN7V-44897 or Root_GN7V-45176 or Root_GN7V-45179 or Root_GN7V-45264 or Root_GN7V-45639 or Root_GN7V-45903 or Root_GN7V-46533 or Root_GN7V-46755 or Root_GN7V-46950 or Root_GN7V-47758 or Root_GN7V-47877 or Root_GN7V-48070 or Root_GN7V-48115 or Root_GN7V-48358 or Root_GN7V-48919 or Root_GN7V-49792 or Root_GN7V-50888 or Root_GN7V-51037 or Root_GN7V-51192 or Root_GN7V-53794 or Root_GN7V-53955 or Root_GN7V-53987 or Root_GN7V-54811 or Root_GN7V-55070 or Root_GN7V-55747 or Root_GN7V-56222 or Root_GN7V-56713 or Root_GN7V-57147 or Root_GN7V-57756 or Root_GN7V-57979 or Root_GN7V-58575 or Root_GN7V-58597 or Root_GN7V-59794 or Root_GN7V-60258 or Root_GN7V-60543 or Root_GN7V-60598 or Root_GN7V-61318 or Root_GN7V-62414 or Root_GN7V-62938 or Root_GN7V-62964 or Root_GN7V-63045 or Root_GN7V-63252 or Root_GN7V-63476 or Root_GN7V-63528 | -
Root R DIAMINOPIMEPIM-RXN p | Root_MNXM644 <=> Root_MNXM529 | compartment p | - | Root_GN7V-56552 or Root_GN7V-62720 | -
Root R IPPISOM-RXN c | Root_MNXM83 <=> Root_MNXM132 | cytosol | - | Root_GN7V-65186 or Root_GN7V-40787 or Root_GN7V-52738 | -
Root R PHENYLALANINE-AMMONIA-LYASE-RXN c | Root_MNXM97 => Root_MNXM15 + Root_MNXM438 | cytosol | - | Root_GN7V-43974 or Root_GN7V-44073 or Root_GN7V-49999 or Root_GN7V-53008 or Root_GN7V-55390 or Root_GN7V-61343 or Root_GN7V-63379 or Root_GN7V-63870 | -
Root R PHOSPHOMEVALONATE-KINASE-RXN x | Root_MNXM3 + Root_MNXM567 => Root_MNXM689 + Root_MNXM7 | compartment x | - | Root_GN7V-52565 or Root_GN7V-63151 | -
Root R DIPHOSPHOMEVALONTE-DECARBOXYLASE-RXN x | Root_MNXM3 + Root_MNXM689 => Root_MNXM13 + Root_MNXM7 + Root_MNXM83 + Root_MNXM9 | compartment x | - | Root_GN7V-40834 or Root_GN7V-63310 | -
Root R IPPISOM-RXN x | Root_MNXM83 <=> Root_MNXM132 | compartment x | - | Root_GN7V-65186 or Root_GN7V-40787 or Root_GN7V-52738 | -
Root R PRAISOM-RXN p | Root_MNXM1489 <=> Root_MNXM1455 | compartment p | - | Root_GN7V-46890 or Root_GN7V-47929 | -
Root R RXN-14047 c | Root_MNXM131 => Root_MNXM162 | cytosol | - | Root_GN7V-65505 or Root_GN7V-65581 or Root_GN7V-66543 or Root_GN7V-66916 or Root_GN7V-60027 or Root_GN7V-52038 or Root_GN7V-56776 or Root_GN7V-58050 or Root_GN7V-55513 or Root_GN7V-42623 or Root_GN7V-46281 or Root_GN7V-54208 or Root_GN7V-56050 or Root_GN7V-58920 | -
Root R RXN-14301 c | Root_MNXM61 => Root_MNXM1454 + Root_MNXM1 + Root_MNXM652 | cytosol | - | Root_GN7V-46373 or Root_GN7V-57871 or Root_GN7V-42135 or Root_GN7V-64903 or Root_GN7V-66305 | -
Root R RXN-15121 c | Root_MNXM1454 => Root_MNXM145836 | cytosol | - | - | -
Root R RXN0-6491 c | Root_MNXM176 + Root_MNXM252 => Root_MNXM202 + Root_MNXM235 | cytosol | - | Root_GN7V-51930 or Root_GN7V-62675 | -
Root R RXNQT-4305 c | Root_MNXM412 => Root_MNXM55 + Root_MNXM722719 | cytosol | - | - | -
Root R THYMIDYLATESYN-RXN m | Root_MNXM183 + Root_MNXM234 => Root_MNXM257 + Root_MNXM281 | mitochondrion | - | Root_GN7V-54769 or Root_GN7V-59039 or Root_GN7V-62268 or Root_GN7V-62526 or Root_G-7081 | -
Root R DIHYDROFOLATEREDUCT-RXN m | Root_MNXM1 + Root_MNXM281 + Root_MNXM6 => Root_MNXM5 + Root_MNXM79 | mitochondrion | - | Root_G-7081 or Root_GN7V-65138 or Root_GN7V-66144 or Root_GN7V-67142 or Root_GN7V-62526 or Root_GN7V-59039 or Root_GN7V-54769 or Root_GN7V-62268 or Root_G-7081 | -
Root R ISOCITDEH-RXN m | Root_MNXM162 + Root_MNXM5 <=> Root_MNXM13 + Root_MNXM20 + Root_MNXM6 | mitochondrion | - | Root_GN7V-41191 or Root_GN7V-41964 or Root_GN7V-49349 or Root_GN7V-50896 or Root_GN7V-54368 or Root_GN7V-59138 | -
Root R RXN0-5224 m | Root_MNXM1 + Root_MNXM60 <=> Root_MNXM13 + Root_MNXM2 | mitochondrion | - | - | -
Root R ACONITATEDEHYDR-RXN m | Root_MNXM131 <=> Root_MNXM2 + Root_MNXM813 | mitochondrion | - | Root_GN7V-65505 or Root_GN7V-65581 or Root_GN7V-66543 or Root_GN7V-66916 or Root_GN7V-42623 or Root_GN7V-46281 or Root_GN7V-52038 or Root_GN7V-54208 or Root_GN7V-55513 or Root_GN7V-56050 or Root_GN7V-56776 or Root_GN7V-58050 or Root_GN7V-58920 or Root_GN7V-60027 | -
Root R ACONITATEHYDR-RXN m | Root_MNXM2 + Root_MNXM813 => Root_MNXM162 | mitochondrion | - | Root_GN7V-52038 or Root_GN7V-58050 or Root_GN7V-56776 or Root_GN7V-60027 or Root_GN7V-42623 or Root_GN7V-55513 or Root_GN7V-65505 or Root_GN7V-65581 or Root_GN7V-66543 or Root_GN7V-66916 or Root_GN7V-46281 or Root_GN7V-54208 or Root_GN7V-56050 or Root_GN7V-58920 | -
Root R ISOCITRATE-DEHYDROGENASE-NAD+-RXN m | Root_MNXM162 + Root_MNXM8 => Root_MNXM10 + Root_MNXM13 + Root_MNXM20 | mitochondrion | - | Root_GN7V-46777 or Root_GN7V-50461 or Root_GN7V-50577 or Root_GN7V-53572 or Root_GN7V-59720 or Root_GN7V-63534 | -
Root R MALATE-DEH-RXN m | Root_MNXM8 + Root_MNXM98 <=> Root_MNXM10 + Root_MNXM1 + Root_MNXM46 | mitochondrion | - | Root_GN7V-64411 or Root_GN7V-63744 or Root_GN7V-62670 or Root_GN7V-61234 or Root_GN7V-60222 or Root_GN7V-58493 or Root_GN7V-55246 or Root_GN7V-52413 or Root_GN7V-51674 or Root_GN7V-43584 or Root_GN7V-43515 or Root_GN7V-41749 or Root_GN7V-41749 or Root_GN7V-43515 or Root_GN7V-43584 or Root_GN7V-51674 or Root_GN7V-52413 or Root_GN7V-55246 or Root_GN7V-58493 or Root_GN7V-60222 or Root_GN7V-61234 or Root_GN7V-62670 or Root_GN7V-63744 or Root_GN7V-64411 | -
Root R NADH-DEHYDROG-A-RXN m | Root_MNXM10 + Root_MNXM176 + 5 Root_MNXM1 => Root_MNXM202 + Root_MNXM8 + 4 Root_Pumped-PROTON | mitochondrion | - | Root_GN7V-61469 or Root_GN7V-43324 or Root_GN7V-51945 or Root_GN7V-53195 or Root_GN7V-51519 or Root_GN7V-60364 or Root_GN7V-64605 or Root_GN7V-64651 or Root_GN7V-64700 or Root_GN7V-64736 or Root_GN7V-64766 or Root_GN7V-64956 or Root_GN7V-65924 or Root_GN7V-66134 or Root_GN7V-66148 or Root_GN7V-66244 or Root_GN7V-66433 or Root_GN7V-66604 or Root_GN7V-66760 or Root_GN7V-66990 or Root_GN7V-67019 or Root_GN7V-67251 or Root_GN7V-41811 or Root_GN7V-41976 or Root_GN7V-42149 or Root_GN7V-42166 or Root_GN7V-42450 or Root_GN7V-42641 or Root_GN7V-42824 or Root_GN7V-42862 or Root_GN7V-43091 or Root_GN7V-43140 or Root_GN7V-44101 or Root_GN7V-44337 or Root_GN7V-44580 or Root_GN7V-44741 or Root_GN7V-44991 or Root_GN7V-45258 or Root_GN7V-45525 or Root_GN7V-45899 or Root_GN7V-46053 or Root_GN7V-46084 or Root_GN7V-46600 or Root_GN7V-47457 or Root_GN7V-47583 or Root_GN7V-48293 or Root_GN7V-48671 or Root_GN7V-50341 or Root_GN7V-51214 or Root_GN7V-51373 or Root_GN7V-52547 or Root_GN7V-52715 or Root_GN7V-52918 or Root_GN7V-53909 or Root_GN7V-53974 or Root_GN7V-54144 or Root_GN7V-55921 or Root_GN7V-56269 or Root_GN7V-56512 or Root_GN7V-56885 or Root_GN7V-57916 or Root_GN7V-57946 or Root_GN7V-58072 or Root_GN7V-58407 or Root_GN7V-58677 or Root_GN7V-59238 or Root_GN7V-59241 or Root_GN7V-60934 or Root_GN7V-60939 or Root_GN7V-60949 or Root_GN7V-61421 or Root_GN7V-62106 or Root_GN7V-62157 or Root_GN7V-62370 or Root_GN7V-62485 or Root_GN7V-62486 or Root_GN7V-62658 or Root_GN7V-62792 or Root_GN7V-63210 or Root_GN7V-63566 or Root_GN7V-63732 or Root_GN7V-63803 or Root_GN7V-64124 or Root_GN7V-64210 | -
Root R 1.10.2.2-RXN m | 2 Root_MNXM1 + Root_MNXM202 + 2 Root_MNXM230 => Root_MNXM176 + 2 Root_MNXM746 + 4 Root_Pumped-PROTON | mitochondrion | - | Root_GN7V-62533 or Root_GN7V-58054 or Root_GN7V-56641 or Root_GN7V-50242 or Root_GN7V-58854 or Root_GN7V-58656 or Root_GN7V-65609 | -
Root R 1.5.5.1-RXN m | Root_MNXM176 + Root_MNXM2229 => Root_MNXM1 + Root_MNXM202 + Root_MNXM53428 | mitochondrion | - | Root_GN7V-65935 or Root_GN7V-43893 | -
Root R CYTOCHROME-C-OXIDASE-RXN m | 8 Root_MNXM1 + Root_MNXM4 + 4 Root_MNXM746 => 4 Root_MNXM230 + 2 Root_MNXM2 + 4 Root_Pumped-PROTON | mitochondrion | - | Root_GN7V-64745 or Root_GN7V-64942 or Root_GN7V-65492 or Root_GN7V-66112 or Root_GN7V-66335 or Root_GN7V-66408 or Root_GN7V-67132 or Root_GN7V-40494 or Root_GN7V-43583 or Root_GN7V-44134 or Root_GN7V-48949 or Root_GN7V-52361 or Root_GN7V-55853 or Root_GN7V-57584 or Root_GN7V-58965 or Root_GN7V-61741 | -
Root R GALACTONOLACTONE-DEHYDROGENASE-RXN m | Root_MNXM1085 + 2 Root_MNXM230 => Root_MNXM129 + 3 Root_MNXM1 + 2 Root_MNXM746 | mitochondrion | - | Root_GN7V-51519 or Root_GN7V-60364 | -
Root R GLUTARYL-COA-DEHYDROG-RXN m | Root_MNXM1 + Root_MNXM33 + Root_MNXM382 => Root_MNXM38 + Root_MNXM981 | mitochondrion | - | - | -
Root R FAD reg m | Root_MNXM176 + Root_MNXM38 => Root_MNXM1 + Root_MNXM202 + Root_MNXM33 | mitochondrion | - | - | -
Root R H+ PPiase m | Root_MNXM11 + Root_MNXM1 + Root_MNXM2 <=> 2 Root_MNXM9 + 2 Root_Pumped-PROTON | mitochondrion | - | - | -
Root R Mitochondrial ATP Synthase m | 3 Root_MNXM7 + 3 Root_MNXM9 + 10 Root_Pumped-PROTON => 7 Root_MNXM1 + 3 Root_MNXM2 + 3 Root_MNXM3 | mitochondrion | - | - | -
Root R RXN0-1134 m | Root_Enzyme-N6-lipoyl-L-lysine + Root_MNXM1 + Root_MNXM23 => Root_Enzyme-N6-S-acetyldihydrolipoyl-L-lysine + Root_MNXM13 | mitochondrion | - | Root_GN7V-66878 or Root_GN7V-40604 or Root_GN7V-41167 or Root_GN7V-42546 or Root_GN7V-42893 or Root_GN7V-43790 or Root_GN7V-47748 or Root_GN7V-53347 or Root_GN7V-55230 or Root_GN7V-58083 or Root_GN7V-60183 or Root_GN7V-60989 or Root_GN7V-61290 or Root_GN7V-61487 or Root_GN7V-62290 or Root_GN7V-63345 or Root_GN7V-63509 | -
Root R RXN0-1133 m | Root_Enzyme-N6-S-acetyldihydrolipoyl-L-lysine + Root_MNXM12 => Root_Enzyme-N6-dihydrolipoyl-L-lysine + Root_MNXM21 | mitochondrion | - | Root_GN7V-60478 or Root_GN7V-57659 or Root_GN7V-63380 or Root_GN7V-62858 or Root_GN7V-56825 or Root_GN7V-54436 or Root_GN7V-41574 or Root_GN7V-47075 | -
Root R RXN0-1132 m | Root_Enzyme-N6-dihydrolipoyl-L-lysine + Root_MNXM8 => Root_Enzyme-N6-lipoyl-L-lysine + Root_MNXM10 + Root_MNXM1 | mitochondrion | - | Root_GN7V-66877 | -
Root R RXN0-5330-(NAD) m | Root_MNXM10 + Root_MNXM176 + Root_MNXM1 => Root_MNXM202 + Root_MNXM8 | mitochondrion | - | Root_GN7V-58428 or Root_GN7V-45650 or Root_GN7V-63423 or Root_GN7V-44520 or Root_GN7V-62194 or Root_GN7V-62049 or Root_GN7V-43963 or Root_GN7V-43845 or Root_GN7V-55833 or Root_GN7V-61933 or Root_GN7V-42805 or Root_GN7V-41653 or Root_GN7V-47605 or Root_GN7V-53288 or Root_GN7V-64914 or Root_GN7V-64985 or Root_GN7V-65231 or Root_GN7V-65255 or Root_GN7V-65277 or Root_GN7V-65322 or Root_GN7V-65435 or Root_GN7V-65471 or Root_GN7V-66053 or Root_GN7V-66880 | -
Root R 2-KETO-ADIPATE-DEHYDROG-RXN m | Root_MNXM12 + Root_MNXM263 + Root_MNXM8 => Root_MNXM10 + Root_MNXM13 + Root_MNXM382 | mitochondrion | - | - | -
Root R 2KETO-4METHYL-PENTANOATE-DEHYDROG-RXN m | Root_MNXM12 + Root_MNXM404 + Root_MNXM8 => Root_MNXM10 + Root_MNXM13 + Root_MNXM471 | mitochondrion | - | Root_GN7V-45148 or Root_GN7V-60634 or Root_GN7V-54381 or Root_GN7V-47835 or Root_GN7V-59495 or Root_GN7V-53108 | -
Root R RXN0-2301 m | Root_MNXM1 + Root_MNXM471 + Root_MNXM53428 => Root_MNXM2229 + Root_MNXM389 | mitochondrion | - | Root_GN7V-51206 or Root_GN7V-41755 | -
Root R METHYLCROTONYL-COA-CARBOXYLASE-RXN m | Root_MNXM389 + Root_MNXM3 + Root_MNXM60 => Root_MNXM1 + Root_MNXM7 + Root_MNXM91417 + Root_MNXM9 | mitochondrion | - | Root_GN7V-56179 or Root_GN7V-56544 or Root_GN7V-58981 or Root_GN7V-60185 | -
Root R RXN0-5330-(NADP) m | Root_MNXM176 + Root_MNXM1 + Root_MNXM6 => Root_MNXM202 + Root_MNXM5 | mitochondrion | - | Root_GN7V-58428 or Root_GN7V-45650 or Root_GN7V-63423 or Root_GN7V-44520 or Root_GN7V-62194 or Root_GN7V-62049 or Root_GN7V-43963 or Root_GN7V-43845 or Root_GN7V-55833 or Root_GN7V-61933 or Root_GN7V-42805 or Root_GN7V-41653 or Root_GN7V-47605 or Root_GN7V-53288 or Root_GN7V-64914 or Root_GN7V-64985 or Root_GN7V-65231 or Root_GN7V-65255 or Root_GN7V-65277 or Root_GN7V-65322 or Root_GN7V-65435 or Root_GN7V-65471 or Root_GN7V-66053 or Root_GN7V-66880 | -
Root R SPONTPRO-RXN m | Root_MNXM1617 + Root_MNXM1 + Root_MNXM2 <=> Root_MNXM245 | mitochondrion | - | - | -
Root R ORNITHINE-GLU-AMINOTRANSFORASE-RXN m | Root_MNXM20 + Root_MNXM89689 <=> Root_MNXM245 + Root_MNXM89557 | mitochondrion | - | - | -
Root R ASPAMINOTRANS-RXN m | Root_MNXM20 + Root_MNXM42 <=> Root_MNXM46 + Root_MNXM89557 | mitochondrion | - | Root_GN7V-55492 or Root_GN7V-63780 or Root_GN7V-48344 or Root_GN7V-50509 or Root_GN7V-62172 or Root_GN7V-48800 or Root_GN7V-43846 or Root_GN7V-49869 or Root_GN7V-49377 or Root_GN7V-47897 or Root_GN7V-47759 or Root_GN7V-47635 or Root_GN7V-61625 or Root_GN7V-50050 or Root_GN7V-42854 or Root_GN7V-64674 | -
Root R CITSYN-RXN m | Root_MNXM21 + Root_MNXM2 + Root_MNXM46 => Root_MNXM12 + Root_MNXM131 + Root_MNXM1 | mitochondrion | - | Root_GN7V-42225 or Root_GN7V-43588 or Root_GN7V-44230 or Root_GN7V-52388 or Root_GN7V-58812 or Root_GN7V-61844 | -
Root R 2OXOGLUTARATEDEH-RXN m | Root_MNXM12 + Root_MNXM20 + Root_MNXM8 => Root_MNXM10 + Root_MNXM13 + Root_MNXM92 | mitochondrion | - | - | -
Root R SUCCCOASYN-RXN m | Root_MNXM12 + Root_MNXM25 + Root_MNXM3 <=> Root_MNXM7 + Root_MNXM92 + Root_MNXM9 | mitochondrion | - | Root_GN7V-46446 or Root_GN7V-46353 or Root_GN7V-63451 or Root_GN7V-42688 or Root_GN7V-64990 or Root_GN7V-66676 | -